SRR9219910.asm1 (Gibbons-Lab/2021_microbiome_course_data): Fatty acid synthesis
Organism: an organism or community that the file does not name
4 reactions and 8 genes.
The model file names no subsystems; reactions are grouped by the subsystem or pathway that their identifiers have in BiGG, VMH, KEGG or MetaCyc, so a group may be only a fragment of its pathway.

reaction | equation | compartment | EC | gene rule | PMID
FASC141ACP: Fatty acid biosynthesis (n-C14:1) | Dodecanoyl-ACP (n-C12:0ACP) + 2 H+ + Malonyl-[acyl-carrier protein] + NADPH -> Acyl carrier protein + CO2 + H2O + NADP+ + Cis-tetradec-7-enoyl-[acyl-carrier protein] (n-C14:1) | cytosol | - | (k141_148_39 and k141_188_114 and k141_188_117 and k141_193_22) or (k141_188_114 and k141_188_116 and k141_188_117 and k141_193_22) | -
KAS13: B-ketoacyl synthetase (octadecanoate) | Acetyl-CoA + 23 H+ + 8 Malonyl CoA + 16 NADPH -> 8 CO2 + 9 CoA + 7 H2O + 16 NADP+ + Octadecanoate (n-C18:0) | cytosol | 2.3.1.41 | (k141_188_114 and k141_188_116 and k141_188_117 and k141_188_118 and k141_206_62) or (k141_188_114 and k141_188_116 and k141_188_117 and k141_188_118 and k141_193_22 and k141_43_48) | -
KAS17: B-ketoacyl synthetase (n-C18:1) | Acetyl-CoA + 22 H+ + 8 Malonyl CoA + 15 NADPH -> 8 CO2 + 9 CoA + 7 H2O + 15 NADP+ + Octadecenoate (n-C18:1) | cytosol | - | (k141_188_114 and k141_188_116 and k141_188_117 and k141_188_118 and k141_206_62) or (k141_188_114 and k141_188_116 and k141_188_117 and k141_188_118 and k141_193_22 and k141_43_48) | -
KAS7: B-ketoacyl synthetase (n-C16:1) | Acetyl-CoA + 19 H+ + 7 Malonyl CoA + 13 NADPH -> 7 CO2 + 8 CoA + 6 H2O + Hexadecenoate (n-C16:1) + 13 NADP+ | cytosol | - | (k141_188_114 and k141_188_116 and k141_188_117 and k141_188_118 and k141_206_62) or (k141_188_114 and k141_188_116 and k141_188_117 and k141_188_118 and k141_193_22 and k141_43_48) | -